One subsystem of KBase model GCF_000231405.2, a genome-scale metabolic model of Desulfitobacterium metallireducens DSM 15288: 9 reactions and 5 genes.
The model file names no subsystems; reactions are grouped by the subsystem or pathway that their identifiers have in BiGG, VMH, KEGG or MetaCyc, so a group may be only a fragment of its pathway.

1. D-ribulose 5-phosphate formate-lyase (L-3,4-dihydroxybutan-2-one 4-phosphate-forming), EC 4.1.99.12
   D-Ribulose5-phosphate → Formate + H+ + 3-4-dihydroxy-2-butanone4-phosphate  (cytosol)
   Genes: DESME_RS06970
   KEGG R07281

2. 5-amino-6-(D-ribitylamino)uracil butanedionetransferase, EC 2.5.1.78
   4--1-D-Ribitylamino-5-aminouracil + 3-4-dihydroxy-2-butanone4-phosphate ⇌ 2 H2O + Phosphate + H+ + 6-7-Dimethyl-8--1-D-ribityllumazine  (cytosol)
   Genes: DESME_RS06965
   KEGG R04457

3. 6,7-Dimethyl-8-(1-D-ribityl)lumazine:6,7-dimethyl-8-(1-D-ribityl)lumazine 2,3-butanediyltransferase, EC 2.5.1.9
   H+ + 2 6-7-Dimethyl-8--1-D-ribityllumazine → Riboflavin + 4--1-D-Ribitylamino-5-aminouracil  (cytosol)
   Genes: DESME_RS06975
   KEGG R00066

4. ATP:riboflavin 5'-phosphotransferase, EC 2.7.1.26
   ATP + Riboflavin ⇌ ADP + FMN + H+  (cytosol)
   Genes: DESME_RS10760
   KEGG R00549

5. ATP:FMN adenylyltransferase, EC 2.7.7.2
   ATP + FMN → PPi + FAD  (cytosol)
   Genes: DESME_RS10760
   KEGG R00161

6. GTP 7,8-8,9-dihydrolase (diphosphate-forming), EC 3.5.4.25
   3 H2O + GTP → PPi + Formate + 3 H+ + 2,5-Diamino-6-(5'-phosphoribosylamino)-4-pyrimidineone  (cytosol)
   Genes: DESME_RS06970
   KEGG R00425

7. 2,5-Diamino-6-hydroxy-4-(5-phosphoribosylamino)-pyrimidine 2-aminohydrolase, EC 3.5.4.26
   H2O + H+ + 2,5-Diamino-6-(5'-phosphoribosylamino)-4-pyrimidineone → NH3 + 5-Amino-6--5-phosphoribosylaminouracil  (cytosol)
   Genes: DESME_RS06980
   KEGG R03459

8. 5-amino-6-(5-phosphoribitylamino)uracil:NADP+ 1'-oxidoreductase, EC 1.1.1.193
   NADP + 5-Amino-6--5-phosphoribitylaminouracil ⇌ NADPH + H+ + 5-Amino-6--5-phosphoribosylaminouracil  (cytosol)
   Genes: DESME_RS06980
   KEGG R03458

9. pyrimidine phosphatase, EC 3.1.3.-, 3.1.3.104
   H2O + 5-Amino-6--5-phosphoribitylaminouracil → Phosphate + 4--1-D-Ribitylamino-5-aminouracil  (cytosol)
   KEGG R07280

Subsystem: Riboflavin metabolism